A KEGG organism pathway
Organism: Haloterrigena alkaliphila (Prokaryotes > Archaea > Methanobacteriota > Haloterrigena)
Genes are placed on KEGG's reference pathway by orthology. The organism may not use every step.

Reaction sequence 1
1) D-Fructose 6-phosphate => D-Glucosamine 6-phosphate. L-Glutamine + D-Fructose 6-phosphate <=> L-Glutamate + D-Glucosamine 6-phosphate (R00768, EC 2.6.1.16). Catalysed by glutamine---fructose-6-phosphate transaminase (isomerizing): glmS (J0X25_20990).
2) D-Glucosamine 6-phosphate => alpha-D-Glucosamine 1-phosphate. alpha-D-Glucosamine 1-phosphate <=> D-Glucosamine 6-phosphate (R02060, EC 5.4.2.10). Catalysed by phosphoglucosamine mutase: glmM (J0X25_13575).
3) alpha-D-Glucosamine 1-phosphate => N-Acetyl-alpha-D-glucosamine 1-phosphate. Acetyl-CoA + alpha-D-Glucosamine 1-phosphate <=> CoA + N-Acetyl-alpha-D-glucosamine 1-phosphate (R05332, EC 2.3.1.157). Catalysed by UDP-N-acetylglucosamine diphosphorylase / glucose-1-phosphate thymidylyltransferase / UDP-N-acetylgalactosamine diphosphorylase / glucosamine-1-phosphate N-acetyltransferase / galactosamine-1-phosphate N-acetyltransferase: J0X25_12685, J0X25_20995.
4) N-Acetyl-alpha-D-glucosamine 1-phosphate => UDP-N-acetyl-alpha-D-glucosamine. UTP + N-Acetyl-alpha-D-glucosamine 1-phosphate <=> Diphosphate + UDP-N-acetyl-alpha-D-glucosamine (R00416, EC 2.7.7.23). Catalysed by UDP-N-acetylglucosamine diphosphorylase / glucose-1-phosphate thymidylyltransferase / UDP-N-acetylgalactosamine diphosphorylase / glucosamine-1-phosphate N-acetyltransferase / galactosamine-1-phosphate N-acetyltransferase: J0X25_12685, J0X25_20995.

Reaction sequence 2 (genes listed for only part of it)
1) D-Fructose 6-phosphate => D-Glucosamine 6-phosphate. Reaction R00768 (glmS), as in step 1 of reaction sequence 1.
2) D-Glucosamine 6-phosphate <=> D-Galactosamine 6-phosphate. Reaction R12220. No gene is listed for this step.
3) D-Galactosamine 6-phosphate => alpha-D-Galactosamine 1-phosphate. Reaction R12221. No gene is listed for this step.
4) alpha-D-Galactosamine 1-phosphate => N-Acetyl-alpha-D-galactosamine 1-phosphate. Acetyl-CoA + alpha-D-Galactosamine 1-phosphate <=> CoA + N-Acetyl-alpha-D-galactosamine 1-phosphate (R12242, EC 2.3.1.276). Catalysed by UDP-N-acetylglucosamine diphosphorylase / glucose-1-phosphate thymidylyltransferase / UDP-N-acetylgalactosamine diphosphorylase / glucosamine-1-phosphate N-acetyltransferase / galactosamine-1-phosphate N-acetyltransferase: J0X25_12685, J0X25_20995.
5) N-Acetyl-alpha-D-galactosamine 1-phosphate => UDP-N-acetyl-D-galactosamine. UTP + N-Acetyl-alpha-D-galactosamine 1-phosphate <=> Diphosphate + UDP-N-acetyl-D-galactosamine (R10183, EC 2.7.7.83). Catalysed by UDP-N-acetylglucosamine diphosphorylase / glucose-1-phosphate thymidylyltransferase / UDP-N-acetylgalactosamine diphosphorylase / glucosamine-1-phosphate N-acetyltransferase / galactosamine-1-phosphate N-acetyltransferase: J0X25_12685, J0X25_20995.

Reaction sequence 3 (genes listed for only part of it)
1) alpha-D-Glucose => alpha-D-Glucose 6-phosphate. ATP + alpha-D-Glucose <=> ADP + alpha-D-Glucose 6-phosphate (R01786, EC 2.7.1.2). Catalysed by glucokinase: J0X25_03035.
2) alpha-D-Glucose 6-phosphate => D-Glucose 1-phosphate. D-Glucose 1-phosphate <=> alpha-D-Glucose 6-phosphate (R00959, EC 5.4.2.2). Catalysed by phosphomannomutase / phosphoglucomutase: glmM (J0X25_06930).
3) D-Glucose 1-phosphate => UDP-glucose. Reaction R00289. No gene is listed for this step.

Reaction sequence 4 (genes listed for only part of it)
1) UDP-N-acetyl-alpha-D-glucosamine => UDP-N-acetyl-2-amino-2-deoxy-D-glucuronate. UDP-N-acetyl-alpha-D-glucosamine + 2 NAD+ + H2O <=> UDP-N-acetyl-2-amino-2-deoxy-D-glucuronate + 2 NADH + 2 H+ (R00421, EC 1.1.1.136). Catalysed by UDP-N-acetyl-D-glucosamine/UDP-N-acetyl-D-galactosamine dehydrogenase: J0X25_03440.
2) UDP-N-acetyl-2-amino-2-deoxy-D-glucuronate <=> UDP-N-acetyl-D-galactosaminuronic acid. Reaction R08706. No gene is listed for this step.
3) From the substrate of step 1: UDP-N-acetyl-alpha-D-glucosamine <=> UDP-N-acetyl-D-galactosamine. Reaction R00418. No gene is listed for this step.
4) UDP-N-acetyl-D-galactosamine => UDP-N-acetyl-D-galactosaminuronic acid. UDP-N-acetyl-D-galactosamine + 2 NAD+ + H2O <=> UDP-N-acetyl-D-galactosaminuronic acid + 2 NADH + 2 H+ (R06894, EC 1.1.1.-). Catalysed by UDP-N-acetyl-D-glucosamine/UDP-N-acetyl-D-galactosamine dehydrogenase: J0X25_03440.

Further reactions
  D-Glucose 1-phosphate => dTDP-glucose. dTTP + D-Glucose 1-phosphate <=> Diphosphate + dTDP-glucose (R02328, EC 2.7.7.24). Catalysed by glucose-1-phosphate thymidylyltransferase: J0X25_01360, J0X25_12560, J0X25_13655; UDP-N-acetylglucosamine diphosphorylase / glucose-1-phosphate thymidylyltransferase / UDP-N-acetylgalactosamine diphosphorylase / glucosamine-1-phosphate N-acetyltransferase / galactosamine-1-phosphate N-acetyltransferase: J0X25_12685, J0X25_20995.
  D-Mannose 6-phosphate <=> D-Mannose 1-phosphate (R01818, EC 5.4.2.8). Catalysed by phosphomannomutase / phosphoglucomutase: glmM.
  UDP-glucose => UDP-glucuronate. UDP-glucose + H2O + 2 NAD+ <=> UDP-glucuronate + 2 NADH + 2 H+ (R00286, EC 1.1.1.22). Catalysed by UDPglucose 6-dehydrogenase: J0X25_02100.
  UDP-N-acetyl-alpha-D-glucosamine <=> UDP-N-acetyl-D-mannosamine (R00420, EC 5.1.3.14). Catalysed by UDP-N-acetylglucosamine 2-epimerase (non-hydrolysing): wecB (J0X25_07315).
  UDP-glucose <=> UDP-alpha-D-galactose (R00291, EC 5.1.3.2). Catalysed by UDP-glucose 4-epimerase: J0X25_02780, J0X25_12610, J0X25_20520.
  alpha-D-Glucose 6-phosphate <=> D-Fructose 6-phosphate (R13199, EC 5.3.1.9). Catalysed by glucose-6-phosphate isomerase: J0X25_10955.
  D-Fructose => D-Fructose 6-phosphate. ATP + D-Fructose <=> ADP + D-Fructose 6-phosphate (R00760, EC 2.7.1.4). Catalysed by fructokinase: J0X25_14935.

Name of this pathway: Biosynthesis of nucleotide sugars - Haloterrigena alkaliphila
KEGG pathway hakz01250
Class: Pathway map

Modules complete in this genome
  UDP-GlcNAc biosynthesis, prokaryotes, Fru-6P => UDP-GlcNAc (M00909)
